ROS detoxification in Klebsiella pneumoniae subsp pneumoniae ST258 490
Subsystem of AGORA2 Klebsiella pneumoniae subsp pneumoniae ST258 490, a genome-scale metabolic model of Klebsiella pneumoniae subsp pneumoniae ST258 490, version 2.01. It holds 3 reactions and 6 genes.
Reactions are grouped by the subsystem they have in other AGORA2 strains.

reaction | equation | compartment | EC | gene rule | PMID
SPODM: Superoxide Dismutase | 2 H+ + 2 superoxide -> Hydrogen peroxide + O2 | cytoplasm | 1.15.1.1 | B333_RS0111240 or B333_RS0119455 or B333_RS0119505 | -
THIORDXi: hydrogen peroxide reductase (thioredoxin) | Hydrogen peroxide + Reduced thioredoxin -> 2 H2O + Oxidized thioredoxin | cytoplasm | 1.11.1.7 | B333_RS0112105 | -
r0010: Hydrogen-Peroxide:Hydrogen-Peroxide Oxidoreductase Ec:1.11.1.6 | 2 Hydrogen peroxide -> 2 H2O + O2 | cytoplasm | 1.11.1.6 | B333_RS0108590 or B333_RS0106465 or B333_RS0108590 or B333_RS0106465 | -